A KEGG organism pathway
Organism: Streptococcus agalactiae 138P (Prokaryotes > Bacteria > Bacilli > Streptococcus)
The steps and any description are KEGG's general ones. This genome's genes are matched to them by orthology.

Reactions:
- UDP-N-acetyl-alpha-D-glucosamine => UDP-N-acetyl-3-(1-carboxyvinyl)-D-glucosamine. Phosphoenolpyruvate + UDP-N-acetyl-alpha-D-glucosamine <=> UDP-N-acetyl-3-(1-carboxyvinyl)-D-glucosamine + Orthophosphate (R00660, EC 2.5.1.7). Catalysed by UDP-N-acetylglucosamine 1-carboxyvinyltransferase: V193_04000, V193_04115.
- UDP-N-acetyl-3-(1-carboxyvinyl)-D-glucosamine => UDP-N-acetylmuramate. UDP-N-acetylmuramate + NAD+ <=> UDP-N-acetyl-3-(1-carboxyvinyl)-D-glucosamine + NADH + H+ (R03191, EC 1.3.1.98). Catalysed by UDP-N-acetylmuramate dehydrogenase: murB (V193_05155).
- UDP-N-acetylmuramate => UDP-N-acetylmuramoyl-L-alanine. ATP + UDP-N-acetylmuramate + L-Alanine <=> ADP + Orthophosphate + UDP-N-acetylmuramoyl-L-alanine (R03193, EC 6.3.2.8). Catalysed by UDP-N-acetylmuramate--alanine ligase: V193_07210.
- UDP-N-acetylmuramoyl-L-alanine => UDP-N-acetylmuramoyl-L-alanyl-D-glutamate. ATP + UDP-N-acetylmuramoyl-L-alanine + D-Glutamate <=> ADP + Orthophosphate + UDP-N-acetylmuramoyl-L-alanyl-D-glutamate (R02783, EC 6.3.2.9). Catalysed by UDP-N-acetylmuramoylalanine--D-glutamate ligase: murD (V193_02670).
- UDP-N-acetylmuramoyl-L-alanyl-D-glutamate => UDP-N-acetylmuramoyl-L-alanyl-gamma-D-glutamyl-L-lysine. ATP + UDP-N-acetylmuramoyl-L-alanyl-D-glutamate + L-Lysine <=> ADP + Orthophosphate + UDP-N-acetylmuramoyl-L-alanyl-gamma-D-glutamyl-L-lysine (R02786, EC 6.3.2.7). Catalysed by UDP-N-acetylmuramoyl-L-alanyl-D-glutamate-L-lysine ligase: V193_06190.
- UDP-N-acetylmuramoyl-L-alanyl-gamma-D-glutamyl-L-lysine + D-Alanyl-D-alanine => UDPMurNAc(oyl-L-Ala-D-gamma-Glu-L-Lys-D-Ala-D-Ala). ATP + UDP-N-acetylmuramoyl-L-alanyl-gamma-D-glutamyl-L-lysine + D-Alanyl-D-alanine <=> ADP + Orthophosphate + UDPMurNAc(oyl-L-Ala-D-gamma-Glu-L-Lys-D-Ala-D-Ala) (R04573, EC 6.3.2.10). Catalysed by UDP-N-acetylmuramoyl-tripeptide--D-alanyl-D-alanine ligase: V193_03620.
- UDPMurNAc(oyl-L-Ala-D-gamma-Glu-L-Lys-D-Ala-D-Ala) + di-trans,poly-cis-Undecaprenyl phosphate => MurAc(oyl-L-Ala-D-gamma-Glu-L-Lys-D-Ala-D-Ala)-diphospho-undecaprenol. UDPMurNAc(oyl-L-Ala-D-gamma-Glu-L-Lys-D-Ala-D-Ala) + di-trans,poly-cis-Undecaprenyl phosphate <=> UMP + MurAc(oyl-L-Ala-D-gamma-Glu-L-Lys-D-Ala-D-Ala)-diphospho-undecaprenol (R05629, EC 2.7.8.13). Catalysed by phospho-N-acetylmuramoyl-pentapeptide-transferase: V193_00350.
- MurAc(oyl-L-Ala-D-gamma-Glu-L-Lys-D-Ala-D-Ala)-diphospho-undecaprenol => Undecaprenyl-diphospho-N-acetylmuramoyl-(N-acetylglucosamine)-L-alanyl-gamma-D-glutamyl-L-lysyl-D-alanyl-D-alanine. MurAc(oyl-L-Ala-D-gamma-Glu-L-Lys-D-Ala-D-Ala)-diphospho-undecaprenol + UDP-N-acetyl-alpha-D-glucosamine <=> Undecaprenyl-diphospho-N-acetylmuramoyl-(N-acetylglucosamine)-L-alanyl-gamma-D-glutamyl-L-lysyl-D-alanyl-D-alanine + UDP (R05662, EC 2.4.1.227). Catalysed by UDP-N-acetylglucosamine--N-acetylmuramyl-(pentapeptide) pyrophosphoryl-undecaprenol N-acetylglucosamine transferase: V193_02675.
- Undecaprenyl-diphospho-N-acetylmuramoyl-(N-acetylglucosamine)-L-alanyl-gamma-D-glutamyl-L-lysyl-D-alanyl-D-alanine => Undecaprenyl-diphospho-N-acetylmuramoyl-(N-acetylglucosamine)-L-alanyl-D-isoglutaminyl-L-lysyl-D-alanyl-D-alanine. ATP + Undecaprenyl-diphospho-N-acetylmuramoyl-(N-acetylglucosamine)-L-alanyl-gamma-D-glutamyl-L-lysyl-D-alanyl-D-alanine + Ammonia <=> ADP + Orthophosphate + Undecaprenyl-diphospho-N-acetylmuramoyl-(N-acetylglucosamine)-L-alanyl-D-isoglutaminyl-L-lysyl-D-alanyl-D-alanine (R05030, EC 6.3.5.13). Catalysed by lipid II isoglutaminyl synthase (glutamine-hydrolysing): V193_04200; lipid II isoglutaminyl synthase (glutamine-hydrolysing): V193_04205.
- Undecaprenyl-diphospho-N-acetylmuramoyl-(N-acetylglucosamine)-L-alanyl-gamma-D-glutamyl-L-lysyl-D-alanyl-D-alanine => Undecaprenyl-diphospho-N-acetylmuramoyl-(N-acetylglucosamine)-L-alanyl-gamma-D-glutamyl-L-lysyl-(L-alanyl)-D-alanyl-D-alanine. L-Alanyl-tRNA + Undecaprenyl-diphospho-N-acetylmuramoyl-(N-acetylglucosamine)-L-alanyl-gamma-D-glutamyl-L-lysyl-D-alanyl-D-alanine <=> tRNA(Ala) + Undecaprenyl-diphospho-N-acetylmuramoyl-(N-acetylglucosamine)-L-alanyl-gamma-D-glutamyl-L-lysyl-(L-alanyl)-D-alanyl-D-alanine (R08779, EC 2.3.2.10). Catalysed by serine/alanine adding enzyme: V193_02835.
- Undecaprenyl-diphospho-N-acetylmuramoyl-(N-acetylglucosamine)-L-alanyl-gamma-D-glutamyl-L-lysyl-(L-alanyl)-D-alanyl-D-alanine => Undecaprenyl-diphospho-N-acetylmuramoyl-(N-acetylglucosamine)-L-alanyl-gamma-D-glutamyl-L-lysyl-(L-alanyl-L-alanyl)-D-alanyl-D-alanine. L-Alanyl-tRNA + Undecaprenyl-diphospho-N-acetylmuramoyl-(N-acetylglucosamine)-L-alanyl-gamma-D-glutamyl-L-lysyl-(L-alanyl)-D-alanyl-D-alanine <=> tRNA(Ala) + Undecaprenyl-diphospho-N-acetylmuramoyl-(N-acetylglucosamine)-L-alanyl-gamma-D-glutamyl-L-lysyl-(L-alanyl-L-alanyl)-D-alanyl-D-alanine (R08780, EC 2.3.2.-). Catalysed by alanine adding enzyme: V193_02830.
- UDP-N-acetylmuramoyl-L-alanyl-gamma-D-glutamyl-meso-2,6-diaminopimelate + D-Alanyl-D-alanine => UDP-N-acetylmuramoyl-L-alanyl-D-glutamyl-6-carboxy-L-lysyl-D-alanyl-D-alanine. ATP + UDP-N-acetylmuramoyl-L-alanyl-gamma-D-glutamyl-meso-2,6-diaminopimelate + D-Alanyl-D-alanine <=> ADP + Orthophosphate + UDP-N-acetylmuramoyl-L-alanyl-D-glutamyl-6-carboxy-L-lysyl-D-alanyl-D-alanine (R04617, EC 6.3.2.10). Catalysed by UDP-N-acetylmuramoyl-tripeptide--D-alanyl-D-alanine ligase: V193_03620.
- UDP-N-acetylmuramoyl-L-alanyl-D-glutamyl-6-carboxy-L-lysyl-D-alanyl-D-alanine + di-trans,poly-cis-Undecaprenyl phosphate => Undecaprenyl-diphospho-N-acetylmuramoyl-L-alanyl-D-glutamyl-meso-2,6-diaminopimeloyl-D-alanyl-D-alanine. UDP-N-acetylmuramoyl-L-alanyl-D-glutamyl-6-carboxy-L-lysyl-D-alanyl-D-alanine + di-trans,poly-cis-Undecaprenyl phosphate <=> UMP + Undecaprenyl-diphospho-N-acetylmuramoyl-L-alanyl-D-glutamyl-meso-2,6-diaminopimeloyl-D-alanyl-D-alanine (R05630, EC 2.7.8.13). Catalysed by phospho-N-acetylmuramoyl-pentapeptide-transferase: V193_00350.
- Undecaprenyl-diphospho-N-acetylmuramoyl-L-alanyl-D-glutamyl-meso-2,6-diaminopimeloyl-D-alanyl-D-alanine => Undecaprenyl-diphospho-N-acetylmuramoyl-(N-acetylglucosamine)-L-alanyl-D-glutamyl-meso-2,6-diaminopimeloyl-D-alanyl-D-alanine. Undecaprenyl-diphospho-N-acetylmuramoyl-L-alanyl-D-glutamyl-meso-2,6-diaminopimeloyl-D-alanyl-D-alanine + UDP-N-acetyl-alpha-D-glucosamine <=> Undecaprenyl-diphospho-N-acetylmuramoyl-(N-acetylglucosamine)-L-alanyl-D-glutamyl-meso-2,6-diaminopimeloyl-D-alanyl-D-alanine + UDP (R05032, EC 2.4.1.227). Catalysed by UDP-N-acetylglucosamine--N-acetylmuramyl-(pentapeptide) pyrophosphoryl-undecaprenol N-acetylglucosamine transferase: V193_02675.
- UDP-N-acetyl-3-(1-carboxyvinyl)-D-glucosamine => UDP-N-acetylmuramate. UDP-N-acetylmuramate + NADP+ <=> UDP-N-acetyl-3-(1-carboxyvinyl)-D-glucosamine + NADPH + H+ (R03192, EC 1.3.1.98). Catalysed by UDP-N-acetylmuramate dehydrogenase: murB.
- D-Alanine <=> D-Alanyl-D-alanine. ATP + 2 D-Alanine <=> ADP + Orthophosphate + D-Alanyl-D-alanine (R01150, EC 6.3.2.4). Catalysed by D-alanine-D-alanine ligase: V193_03615.
- di-trans,poly-cis-Undecaprenol => di-trans,poly-cis-Undecaprenyl phosphate. ATP + di-trans,poly-cis-Undecaprenol <=> ADP + di-trans,poly-cis-Undecaprenyl phosphate (R05626, EC 2.7.1.66). Catalysed by undecaprenol kinase: V193_06700.
- trans,trans-Farnesyl diphosphate => di-trans,poly-cis-Undecaprenyl diphosphate. trans,trans-Farnesyl diphosphate + 8 Isopentenyl diphosphate <=> di-trans,poly-cis-Undecaprenyl diphosphate + 8 Diphosphate (R06447, EC 2.5.1.31). Catalysed by undecaprenyl diphosphate synthase: V193_08380.
- di-trans,poly-cis-Undecaprenyl diphosphate => di-trans,poly-cis-Undecaprenyl phosphate. di-trans,poly-cis-Undecaprenyl diphosphate + H2O <=> di-trans,poly-cis-Undecaprenyl phosphate + Orthophosphate (R05627, EC 3.6.1.27). Catalysed by undecaprenyl-diphosphatase: V193_01750; undecaprenyl-diphosphatase: V193_06245.

Other genes on the map:
- V193_03605: penicillin-binding protein 2B [K00687]
- V193_03585: cell division protein FtsW [K03588; EC 2.4.99.28]
- V193_01875: penicillin-binding protein 1B [K03693]
- V193_00400: penicillin-binding protein [K05366; EC 2.4.99.28, 3.4.16.4]
- V193_03005: peptidoglycan glycosyltransferase [K05837; EC 2.4.99.28]
- V193_01795: peptidase M15 [K07258; EC 3.4.16.4]
- V193_01525: D-alanyl-D-alanine carboxypeptidase [K07260; EC 3.4.17.14]
- V193_05975: hypothetical protein [K07260; EC 3.4.17.14]
- V193_08875: penicillin-binding protein [K12555; EC 2.4.99.28, 3.4.16.4]
- V193_00345: penicillin-binding protein 2X [K12556]

The pathway described above: Peptidoglycan biosynthesis - Streptococcus agalactiae 138P
KEGG pathway sagp00550
Class: Metabolism > Glycan biosynthesis and metabolism

Peptidoglycan is a macromolecule made of long aminosugar strands cross-linked by short peptides. It forms the cell wall in bacteria surrounding the cytoplasmic membrane. The glycan strands are typically comprised of repeating N-acetylglucosamine (GlcNAc) and N-acetylmuramic acid (MurNAc) disaccharides. Each MurNAc is linked to a peptide of three to five amino acid residues. Disaccharide subunits are first assembled on the cytoplasmic side of the bacterial membrane on a polyisoprenoid anchor (lipid I and II). Polymerization of disaccharide subunits by transglycosylases and cross-linking of glycan strands by transpeptidases occur on the other side of the membrane. Bacterial cell wall biosynthesis inhibitors form a major class of antibiotics.
